filtered-Reactions.tbl (DriesClose/Validation-PaRMMoSaHN): methylerythritol phosphate pathway I
Organism: an organism or community that the file does not name
3 reactions and 3 genes.

reaction | equation | compartment | EC | gene rule | PMID
Isopentenyl-diphosphate delta3-delta2-isomerase | Isopentenyldiphosphate <=> DMAPP | cytosol | 5.3.3.2 | MAHDIM_02665 | -
1-Deoxy-D-xylulose-5-phosphate pyruvate-lyase (carboxylating) | H+ + Pyruvate + Glyceraldehyde3-phosphate => CO2 + 1-deoxy-D-xylulose5-phosphate | cytosol | 2.2.1.7, 4.1.3.37 | MAHDIM_08040 or MAHDIM_09425 | -
Isopentenyl phosphate isomerase | Isopentenyl phosphate <=> DMAP | cytosol | 5.3.3.2 | MAHDIM_02665 | -